One subsystem of Model Exported from COBRA Toolbox (emilpaulitz/PCM), a genome-scale metabolic model of an organism or community that the file does not name: 16 reactions and 9 genes.

reaction | equation | compartment | EC | gene rule | PMID
L-cysteine:[enzyme]-cysteine sulfurtransferase | Cysteine + [Enzyme]-cysteine <=> L-Alanine + [Enzyme]-S-sulfanylcysteine | chloroplast | 2.8.1.7 | ATSus_1_1G17310 | -
2-Formamido-5-phospo-ribosyl acetamide cyclo-ligase | Adenosine 5-triphosphate + 5-phosphoribosyl-N-formyl glycineamidine => Adenosine 5-diphosphate + Orthophosphate + H+, proton + 5-Aminoimidazole ribonucleotide | chloroplast | 6.3.3.1 | ATSus_1_3G50760 | -
2-methyl-4-amino-5-hydroxymethylpyrimidine-diphosphate:4-methyl-5-(2-phosphoethyl)-thiazole 2-methyl-4-aminopyridine-5-methenyltransferase | H+, proton + 4-Amino-5-hydroxymethyl-2-methylpyrimidine diphosphate + 4-Methyl-5-(2-phosphooxyethyl)thiazole => Diphosphate, Pyrophosphate + Thiamin monophosphate | chloroplast | 2.5.1.3 | At1g22940 | -
2-methyl-4-amino-5-hydroxymethylpyrimidine-diphosphate:2-(2-carboxy-4-methylthiazol-5-yl)ethyl phosphate 2-methyl-4-aminopyrimidine-5-methenyltransferase | 4-Amino-5-hydroxymethyl-2-methylpyrimidine diphosphate + 2-(2-Carboxy-4-methylthiazol-5-yl)ethyl phosphate <=> CO2, carbon dioxide + Diphosphate, Pyrophosphate + H+, proton + Thiamin monophosphate | chloroplast | 2.5.1.3 | At1g22940 | -
ATP:4-amino-5-hydroxymethyl-2-methylpyrimidine 5-phosphotransferase | Adenosine 5-triphosphate + H+, proton + 4-Amino-5-hydroxymethyl-2-methylpyrimidine => Adenosine 5-diphosphate + 4-Amino-2-methyl-5-(phosphooxymethyl)pyrimidine | chloroplast | 2.7.1.49 | At1g22940 | -
ATP:4-amino-2-methyl-5-phosphomethylpyrimidine phosphotransferase | Adenosine 5-triphosphate + 4-Amino-2-methyl-5-(phosphooxymethyl)pyrimidine => Adenosine 5-diphosphate + 2 H+, proton + 4-Amino-5-hydroxymethyl-2-methylpyrimidine diphosphate | chloroplast | 2.7.4.7 | A0A0B2SKQ5 | -
5-amino-1-(5-phospho-D-ribosyl)imidazole formate-lyase (decarboxylating, 4-amino-2-methyl-5-phosphomethylpyrimidine-forming) | S-Adenosylmethionine + 5-Aminoimidazole ribonucleotide <=> Formate + L-Methionine + H+, proton + 5'-Deoxyadenosine + 4-Amino-2-methyl-5-(phosphooxymethyl)pyrimidine + CO | chloroplast | 4.1.99.17 | At2g29630 | -
NAD+:glycine ADP-D-ribosyltransferase (dehydroalanine-producing) | NAD+ + Glycine + H+, proton + [Protein]-L-cysteine => 3 H2O, water + ADP-5-ethyl-4-methylthiazole-2-carboxylate + Nicotinamide + [Protein]-dehydroalanine | chloroplast | 2.4.2.60 | At5g54770 | -
thiamin monophosphate phosphohydrolase | H2O, water + Thiamin monophosphate => Orthophosphate + Thiamine | chloroplast | 3.1.3.1, 3.1.3.100, 3.1.3.2 | - | -
ATP:thiamine diphosphotransferase | Adenosine 5-triphosphate + Thiamine => Adenosine 5-monophosphate + ThPP, Thiamine pyrophosphate + H+, proton | chloroplast | 2.7.6.2 | GRMZM2G031461_T01.CDS | -
R10711 | H2O, water + ADP-5-ethyl-4-methylthiazole-2-carboxylate <=> Adenosine 5-monophosphate + 2 H+, proton + 2-(2-Carboxy-4-methylthiazol-5-yl)ethyl phosphate | chloroplast | - | At5g54770 | -
unknown reaction; added to make thiamine phostphate biosynthesis possible | H+, proton + Hydrosulfide + [Protein]-dehydroalanine => [Protein]-L-cysteine | chloroplast | - | - | -
thiamin diphosphate phosphohydrolase | H2O, water + ThPP, Thiamine pyrophosphate <=> Orthophosphate + H+, proton + Thiamin monophosphate | chloroplast | 3.6.1.15 | unknown gene | -
ATP:thiamin-phosphate phosphotransferase | Adenosine 5-triphosphate + Thiamin monophosphate => Adenosine 5-diphosphate + ThPP, Thiamine pyrophosphate | chloroplast | 2.7.4.16 | unknown gene | -
thiamin hydrolase | H2O, water + Thiamine => H+, proton + 4-Amino-5-hydroxymethyl-2-methylpyrimidine + 5-(2-Hydroxyethyl)-4-methylthiazole | chloroplast | 3.5.99.2 | unknown gene | -
ATP:4-methyl-5-(2-hydroxyethyl)thiazole 2-phosphotransferase | Adenosine 5-triphosphate + 5-(2-Hydroxyethyl)-4-methylthiazole => Adenosine 5-diphosphate + H+, proton + 4-Methyl-5-(2-phosphooxyethyl)thiazole | chloroplast | 2.7.1.50 | GRMZM2G018375_T01.CDS or GRMZM2G018375_T02.CDS | -

Genes: ATSus_1_1G17310, ATSus_1_3G50760, At1g22940, A0A0B2SKQ5, At2g29630, At5g54770, GRMZM2G031461_T01.CDS, GRMZM2G018375_T01.CDS, GRMZM2G018375_T02.CDS

Subsystem: Thiamine metabolism